A KEGG organism pathway
Organism: Chryseobacterium sp. JV274 (Prokaryotes > Bacteria > Bacteroidota > Chryseobacterium)
The steps and any description are KEGG's general ones. This genome's genes are matched to them by orthology.

## Genes
  secY (CHRYMOREF3P_3363): Protein translocase subunit SecY [K03076]
  secE (CHRYMOREF3P_2311): Protein translocase subunit SecE [K03073]
  CHRYMOREF3P_3850: Protein-export membrane protein SecG [K03075]
  secD (CHRYMOREF3P_4610): Protein-export membrane protein SecF,Protein translocase subunit SecD [K12257]
  CHRYMOREF3P_2391: Preprotein translocase subunit YajC (TC 3.A.5.1.1) [K03210]
  yidC (CHRYMOREF3P_2199): Membrane protein insertase YidC [K03217]
  secA (CHRYMOREF3P_2768): Protein translocase subunit SecA [K03070; EC 7.4.2.8]
  CHRYMOREF3P_1503: Preprotein translocase subunit SecB [K03071]
  ffh (CHRYMOREF3P_0726): Signal Recognition Particle (SRP) component with 4.5S RNA (ffs) [K03106; EC 3.6.5.4]
  ftsY (CHRYMOREF3P_2067): Signal recognition particle receptor FtsY [K03110]
  tatA (CHRYMOREF3P_3464): Sec-independent protein translocase protein TatA [K03116]
  tatA (CHRYMOREF3P_4614): Sec-independent protein translocase protein TatA [K03116]
  tatC (CHRYMOREF3P_0813): Sec-independent protein translocase protein TatC [K03118]
  CHRYMOREF3P_4025: Signal peptidase I [K03100; EC 3.4.21.89]
  lspA (CHRYMOREF3P_2577): Lipoprotein signal peptidase [K03101; EC 3.4.23.36]

Name of this pathway: Protein export - Chryseobacterium sp. JV274
KEGG pathway chrj03060
Class: Genetic Information Processing > Folding, sorting and degradation

The protein export is the active transport of proteins from the cytoplasm to the exterior of the cell, or to the periplasmic compartment in Gram-negative bacteria. The sec dependent pathway is the general protein export system that transports newly synthesized proteins into or across the cell membrane. The translocation channel is formed from a conserved trimeric membrane protein complex, called the Sec61/SecY complex. The twin-arginine translocation (Tat) pathway is another protein transport system that transports folded proteins in bacteria, archaea, and chloroplasts. Many Tat systems comprise three functionally different membrane proteins, TatA, TatB, and TatC, but TatA and TatE seem to have overlapping functions, with TatA having by far the more important role.
